Cardiolipin Biosynthesis CL(20:2(11Z,14Z)/18:1(9Z)/18:0/18:2(9Z,12Z)) (PW326565)

Organism: Mus musculus
Category: Metabolic
Propagated by homology from PW242292

Reactions among these elements
1. Dihydroxyacetone phosphate + NADH => Glycerol 3-phosphate + NAD; enzyme: Glycerol-3-phosphate dehydrogenase [NAD(+)], cytoplasmic (Gpd1)
2. Eicosadienoyl-CoA + Glycerol 3-phosphate => Coenzyme A + LysoPA(20:2(11Z,14Z)/0:0); enzyme: Glycerol-3-phosphate acyltransferase (Gpam)

Proteins
Glycerol-3-phosphate dehydrogenase [NAD(+)], cytoplasmic (Gpd1, P13707); Glycerol-3-phosphate dehydrogenase [NAD(+)], cytoplasmic (Gpd1, Q5DTS5); 1-Acyl-sn-glycerol-3-phosphate acyltransferase epsilon (Agpat5, Q9D1E8); 1-acyl-sn-glycerol-3-phosphate acyltransferase epsilon (Agpat5, Q8CGN6); Phosphatidate cytidylyltransferase 2 (Cds2, Q99L43); Phosphatidate cytidylyltransferase 2 (Cds2, Q6NSU1); CDP-diacylglycerol--glycerol-3-phosphate 3-phosphatidyltransferase, mitochondrial (Pgs1, Q8BHF7); CDP-diacylglycerol--glycerol-3-phosphate 3-phosphatidyltransferase, mitochondrial (Pgs1, Q8R4R7); Phosphatidylglycerophosphatase and protein-tyrosine phosphatase 1 (Ptpmt1, Q66GT5); Phosphatidylglycerophosphatase and protein-tyrosine phosphatase 1 (Ptpmt1, Q9D622); Glycerol-3-phosphate acyltransferase; Cardiolipin synthase

Genes in the diagram
Gpam, Crls1

Metabolites
CDP-DG(18:0/18:2(9Z,12Z)); Coenzyme A; Cytidine monophosphate; Cytidine triphosphate; Dihydroxyacetone phosphate; Eicosadienoyl-CoA; Glycerol 3-phosphate; Hydrogen Ion; LysoPA(20:2(11Z,14Z)/0:0); NAD; NADH; Oleoyl-CoA; PA(20:2(11Z,14Z)/18:1(9Z)); PG(16:0/16:0); Phosphate; Pyrophosphate; Water

Summary
Cardiolipin (CL) is an important component of the inner mitochondrial membrane where it constitutes about 20% of the total lipid composition. It is essential for the optimal function of numerous enzymes that are involved in mitochondrial energy metabolism (Wikipedia). Cardiolipin biosynthesis occurs mainly in the mitochondria, but there also exists an alternative synthesis route for CDP-diacylglycerol that takes place in the endoplasmic reticulum. This second route may supplement this pathway. All membrane-localized enzymes are coloured dark green in the image. First, dihydroxyacetone phosphate (or glycerone phosphate) from glycolysis is used by the cytosolic enzyme glycerol-3-phosphate dehydrogenase [NAD(+)] to synthesize sn-glycerol 3-phosphate. Second, the mitochondrial outer membrane enzyme glycerol-3-phosphate acyltransferase esterifies an acyl-group to the sn-1 position of sn-glycerol 3-phosphate to form 1-acyl-sn-glycerol 3-phosphate (lysophosphatidic acid or LPA). Third, the enzyme 1-acyl-sn-glycerol-3-phosphate acyltransferase converts LPA into phosphatidic acid (PA or 1,2-diacyl-sn-glycerol 3-phosphate) by esterifying an acyl-group to the sn-2 position of the glycerol backbone. PA is then transferred to the inner mitochondrial membrane to continue cardiolipin synthesis. Fourth, magnesium-dependent phosphatidate cytidylyltransferase catalyzes the conversion of PA into CDP-diacylglycerol. Fifth, CDP-diacylglycerol--glycerol-3-phosphate 3-phosphatidyltransferase synthesizes phosphatidylglycerophosphate (PGP). Sixth, phosphatidylglycerophosphatase and protein-tyrosine phosphatase dephosphorylates PGP to form phosphatidylglycerol (PG). Last, cardiolipin synthase catalyzes the synthesis of cardiolipin by transferring a phosphatidyl group from a second CDP-diacylglycerol to PG. It requires a divalent metal cation cofactor.